Homologous recombination - Vibrio cholerae O1 El Tor MS6
KEGG pathway vcs03440
Organism: Vibrio cholerae O1 El Tor MS6 (Prokaryotes > Bacteria > other Gammaproteobacteria > Vibrio)
Projected from a reference pathway through KEGG orthologs, so not all of it need apply to this organism.
Class: Genetic Information Processing > Replication and repair

Genes:
  MS6_2147: single-stranded-DNA-specific exonuclease RecJ [K07462; EC 3.1.-.-]
  MS6_0251: single-stranded DNA-binding protein [K03111]
  MS6_2602: DNA recombination and repair protein RecF [K03629]
  MS6_2191: DNA recombination and repair protein RecO [K03584]
  MS6_0848: recombination protein RecR [K06187]
  MS6_0368: RecA protein [K03553]
  MS6_2514: DNA polymerase I [K02335; EC 2.7.7.7]
  MS6_1609: holliday junction DNA helicase RuvA [K03550]
  MS6_1608: holliday junction DNA helicase RuvB [K03551; EC 5.6.2.4]
  MS6_1610: crossover junction endodeoxyribonuclease RuvC [K01159; EC 3.1.21.10]
  MS6_2426: ATP-dependent DNA helicase RecG [K03655; EC 5.6.2.4]
  MS6_2059: exodeoxyribonuclease V beta chain [K03582; EC 3.1.11.5]
  MS6_2060: exodeoxyribonuclease V gamma chain [K03583; EC 3.1.11.5]
  MS6_2058: exodeoxyribonuclease V alpha chain [K03581; EC 3.1.11.5]
  MS6_1991: DNA polymerase III alpha subunit [K02337; EC 2.7.7.7]
  MS6_2603: DNA polymerase III beta subunit [K02338; EC 2.7.7.7]
  MS6_0846: DNA polymerase III subunits gamma and tau [K02343; EC 2.7.7.7]
  MS6_0749: DNA polymerase III delta subunit [K02340; EC 2.7.7.7]
  MS6_1772: DNA polymerase III delta prime subunit [K02341; EC 2.7.7.7]
  MS6_0161: hypothetical protein [K02342; EC 2.7.7.7]
  MS6_1071: DNA polymerase III epsilon subunit [K02342; EC 2.7.7.7]
  MS6_1980: DNA polymerase III epsilon subunit [K02342; EC 2.7.7.7]
  MS6_2229: DNA polymerase III chi subunit [K02339; EC 2.7.7.7]
  MS6_0475: DNA polymerase III psi subunit [K02344; EC 2.7.7.7]
  MS6_2395: helicase PriA essential fororiC/DnaA-independent DNA replication [K04066; EC 5.6.2.4]
  MS6_1620: primosomal replication protein N prime prime [K04067]
